2420310.3 (emmamglass/PATHGENN): Drug metabolism - cytochrome P450
Organism: Streptococcus sp. FDAARGOS_522
4 reactions and 4 genes.
The model file names no subsystems; reactions are grouped by the subsystem or pathway that their identifiers have in BiGG, VMH, KEGG or MetaCyc, so a group may be only a fragment of its pathway.
Gene identifiers with a prefix, such as sag:SAG0428, appear to be sequence matches in KEGG and can belong to other species.

- 2-Phenyl-1,3-propanediol monocarbamate + NAD ⇌ 3-Carbamoyl-2-phenylpropionaldehyde + NADH + H+ in the cytosol. 2-phenyl-1,3-propanediol monocarbamate:NAD+ oxidoreductase (EC 1.1.1.1), encoded by sag:SAG0428 or sag:SAG0054 or std:SPPN_10495.
- 4-Hydroxy-5-phenyltetrahydro-1,3-oxazin-2-one + NAD → 5-Phenyl-1,3-oxazinane-2,4-dione + NADH + H+ in the cytosol. 4-hydroxy-5-phenyltetrahydro-1,3-oxazin-2-one:NAD+ oxidoreductase (EC 1.1.1.1), encoded by sag:SAG0428 or sag:SAG0054 or std:SPPN_10495.
- Aldophosphamide + NADH + H+ ⇌ Alcophosphamide + NAD in the cytosol. alcophosphamide:NAD+ oxidoreductase (EC 1.1.1.1), encoded by sag:SAG0428 or sag:SAG0054 or std:SPPN_10495.
- GSH + Aldophosphamide ⇌ 4-Glutathionyl cyclophosphamide + H2O in the cytosol. 4-Glutathionyl Cyclophosphamide Hydrolase (EC 2.5.1.18), encoded by sas:SAS0873.

Genes: sag:SAG0428, sag:SAG0054, std:SPPN_10495, sas:SAS0873